HOT1A3_2OrMore_gapfill_model_SEED_model (wosnat/HOT1A3-model): Glutathione metabolism
Organism: an organism or community that the file does not name
11 reactions and 18 genes.
The model file names no subsystems; reactions are grouped by the subsystem or pathway that their identifiers have in BiGG, VMH, KEGG or MetaCyc, so a group may be only a fragment of its pathway.

1. Isocitrate:NADP+ oxidoreductase (decarboxylating), EC 1.1.1.42
   NADP + Isocitrate <-> NADPH + CO2 + 2-Oxoglutarate  (cytosol_0)
   Genes: ACZ81_RS09200

2. 5 oxo L proline amidohydrolase ATP hydrolysing, EC 3.5.2.9
   2 H2O + ATP + 5-Oxoproline -> ADP + Phosphate + L-Glutamate + H+  (cytosol_0)
   Genes: ACZ81_RS11195 or ACZ81_RS11200

3. L-Glutamate:L-cysteine gamma-ligase (ADP-forming), EC 6.3.2.2
   ATP + L-Glutamate + L-Cysteine -> ADP + Phosphate + H+ + gamma-Glutamylcysteine  (cytosol_0)
   Genes: ACZ81_RS05835

4. gamma-L-Glutamyl-L-cysteine:glycine ligase (ADP-forming), EC 6.3.2.3
   ATP + Glycine + gamma-Glutamylcysteine -> ADP + Phosphate + GSH + H+  (cytosol_0)
   Genes: ACZ81_RS14915

5. Glutathione:hydrogen-peroxide oxidoreductase, EC 1.11.1.9
   H2O2 + 2 GSH -> 2 H2O + Oxidized glutathione  (cytosol_0)
   Genes: ACZ81_RS09940 or ACZ81_RS11035

6. glutathione gamma glutamylaminopeptidase, EC 2.3.2.2, 3.4.19.13
   H2O + GSH <-> L-Glutamate + Cys-Gly  (cytosol_0)
   Genes: ACZ81_RS01825 or ACZ81_RS02395 or ACZ81_RS11015

7. L cysteinylglycine dipeptidase, EC 3.4.11.1, 3.4.11.2, 3.4.11.23
   H2O + Cys-Gly <-> Glycine + L-Cysteine  (cytosol_0)
   Genes: ACZ81_RS17795 or ACZ81_RS11945 or ACZ81_RS10220 or ACZ81_RS15925 or ACZ81_RS15625

8. glutathione L amino acid 5 glutamyltransferase, EC 2.3.2.2
   GSH + L-Amino acid <-> Cys-Gly + (5-L-Glutamyl)-L-amino acid  (cytosol_0)
   Genes: ACZ81_RS02395 or ACZ81_RS01825 or ACZ81_RS11015

9. glutathione:NADP+ oxidoreductase, EC 1.6.4.2, 1.8.1.7
   NADP + 2 GSH -> NADPH + H+ + Oxidized glutathione  (cytosol_0)
   Genes: ACZ81_RS17550

10. 2 deoxyribonucleoside diphosphate trypanothione disulfide 2 oxidoreductase, EC 1.17.4.1
   H2O + TSST + 2'-Deoxyribonucleoside diphosphate <-> TSH + Ribonucleoside diphosphate  (cytosol_0)
   Genes: ACZ81_RS10705

11. trypanothione:hydroperoxide oxidoreductase, EC 1.11.1.15
   TSH + ROOH <-> H2O + TSST + ROH  (cytosol_0)
   Genes: ACZ81_RS00570

Genes: ACZ81_RS14915, ACZ81_RS05835, ACZ81_RS10705, ACZ81_RS09200, ACZ81_RS17795, ACZ81_RS11945, ACZ81_RS10220, ACZ81_RS15925, ACZ81_RS15625, ACZ81_RS09940, ACZ81_RS11035, ACZ81_RS00570, ACZ81_RS01825, ACZ81_RS02395, ACZ81_RS11015, ACZ81_RS17550, ACZ81_RS11195, ACZ81_RS11200